Nicotinate and nicotinamide metabolism in an organism or community that the file does not name
Subsystem of bin3_SPAdes_re-assembly_contigs.fa_assembly.RAST.mdl (vicru93/Community-scale-metabolic-modelling-in-AD), a genome-scale metabolic model of an organism or community that the file does not name. It holds 12 reactions and 20 genes.
The model file names no subsystems; reactions are grouped by the subsystem or pathway that their identifiers have in BiGG, VMH, KEGG or MetaCyc, so a group may be only a fragment of its pathway.

1. Nicotinamide ribonucleotide phosphohydrolase (rxn01670_c0), EC 3.1.3.5
   H2O + Nicotinamide ribonucleotide → Phosphate + N-Ribosylnicotinamide  (cytosol)
   Genes: bin3_SPAdes_re-assembly_contigs.fa_assembly.RAST.CDS.972_mRNA and bin3_SPAdes_re-assembly_contigs.fa_assembly.RAST.CDS.972
   Rhea 30816, 30818; KEGG R02323; MetaNetX MNXR101970

2. N-Ribosylnicotinamide:orthophosphate ribosyltransferase (rxn01646_c0), EC 2.4.2.1
   Phosphate + N-Ribosylnicotinamide ⇌ H+ + Nicotinamide + Ribose 1-phosphate  (cytosol)
   Genes: bin3_SPAdes_re-assembly_contigs.fa_assembly.RAST.CDS.4318 and bin3_SPAdes_re-assembly_contigs.fa_assembly.RAST.CDS.4318_mRNA
   KEGG R02294; MetaNetX MNXR103048

3. Nicotinate D-ribonucleoside:orthophosphate ribosyltransferase (rxn01647_c0), EC 2.4.2.1
   Phosphate + Nicotinate D-ribonucleoside ⇌ H+ + Niacin + Ribose 1-phosphate  (cytosol)
   Genes: bin3_SPAdes_re-assembly_contigs.fa_assembly.RAST.CDS.4318 and bin3_SPAdes_re-assembly_contigs.fa_assembly.RAST.CDS.4318_mRNA
   KEGG R02295; MetaNetX MNXR102011

4. nicotinic acid mononucleotide pyrophosphorylase (rxn08981_c0), EC 2.4.2.11, 6.3.4.21
   H2O + ATP + PRPP + Niacin → ADP + Phosphate + PPi + H+ + Nicotinate ribonucleotide  (cytosol)
   Genes: bin3_SPAdes_re-assembly_contigs.fa_assembly.RAST.CDS.4002_mRNA and bin3_SPAdes_re-assembly_contigs.fa_assembly.RAST.CDS.4002 and bin3_SPAdes_re-assembly_contigs.fa_assembly.RAST.CDS.1274_mRNA and bin3_SPAdes_re-assembly_contigs.fa_assembly.RAST.CDS.1274
   Rhea 13395, 36164; KEGG R01724

5. Nicotinate D-ribonucleotide phosphohydrolase (rxn02400_c0), EC 3.1.3.5
   H2O + Nicotinate ribonucleotide → Phosphate + Nicotinate D-ribonucleoside  (cytosol)
   Genes: (bin3_SPAdes_re-assembly_contigs.fa_assembly.RAST.CDS.972_mRNA and bin3_SPAdes_re-assembly_contigs.fa_assembly.RAST.CDS.972) or (bin3_SPAdes_re-assembly_contigs.fa_assembly.RAST.CDS.2130_mRNA and bin3_SPAdes_re-assembly_contigs.fa_assembly.RAST.CDS.4008_mRNA and bin3_SPAdes_re-assembly_contigs.fa_assembly.RAST.CDS.4008 and bin3_SPAdes_re-assembly_contigs.fa_assembly.RAST.CDS.2130)
   Rhea 30938; KEGG R03346; MetaNetX MNXR102027

6. Nicotinate D-ribonucleotide:diphosphate phosphoribosyltransferase (rxn01265_c0), EC 2.4.2.11
   PPi + Nicotinate ribonucleotide ⇌ PRPP + Niacin  (cytosol)
   Genes: bin3_SPAdes_re-assembly_contigs.fa_assembly.RAST.CDS.4002_mRNA and bin3_SPAdes_re-assembly_contigs.fa_assembly.RAST.CDS.4002 and bin3_SPAdes_re-assembly_contigs.fa_assembly.RAST.CDS.1274_mRNA and bin3_SPAdes_re-assembly_contigs.fa_assembly.RAST.CDS.1274
   Rhea 13396, 36166; KEGG R01724; MetaNetX MNXR101909, MNXR101910

7. Nicotinate-nucleotide:pyrophosphate phosphoribosyltransferase (carboxylating) (rxn02402_c0), EC 2.4.2.19
   H+ + PRPP + Quinolinate → CO2 + PPi + Nicotinate ribonucleotide  (cytosol)
   Rhea 12735, 12736; KEGG R03348; MetaNetX MNXR101980

8. ATP:nicotinamide-nucleotide adenylyltransferase (rxn02155_c0), EC 2.7.7.1, 2.7.7.18
   ATP + Nicotinate ribonucleotide → PPi + Deamido-NAD  (cytosol)
   Rhea 22861, 22863; KEGG R03005; MetaNetX MNXR101978

9. deamido-NAD+:ammonia ligase (AMP-forming) (rxn00138_c0), EC 6.3.1.5, 6.3.5.1
   ATP + NH3 + Deamido-NAD → NAD + PPi + AMP + 2 H+  (cytosol)
   Genes: bin3_SPAdes_re-assembly_contigs.fa_assembly.RAST.CDS.2858 and bin3_SPAdes_re-assembly_contigs.fa_assembly.RAST.CDS.1365 and bin3_SPAdes_re-assembly_contigs.fa_assembly.RAST.CDS.1365_mRNA and bin3_SPAdes_re-assembly_contigs.fa_assembly.RAST.CDS.2858_mRNA
   Rhea 21189, 21191; KEGG R00189; MetaNetX MNXR101897

10. NADPH:NAD+ oxidoreductase (B-specific) (rxn00083_c0), EC 1.6.1.2, 1.6.1.1, 1.6.1.3
   NAD + NADPH → NADH + NADP  (cytosol)
   Genes: bin3_SPAdes_re-assembly_contigs.fa_assembly.RAST.CDS.2632_mRNA and bin3_SPAdes_re-assembly_contigs.fa_assembly.RAST.CDS.2632
   Rhea 11693; KEGG R00112; MetaNetX MNXR101898

11. L-aspartate:NAD+ oxidoreductase (deaminating) (rxn05119_c0), EC 1.4.1.21
   NAD + L-Aspartate → NADH + 2 H+ + Iminoaspartate  (cytosol)
   Rhea 42443; KEGG R07410; MetaNetX MNXR96089

12. glycerone phosphate:iminosuccinate alkyltransferase (cyclizing) (rxn02988_c0), EC 2.5.1.72
   Glycerone-phosphate + Iminoaspartate → 2 H2O + Phosphate + Quinolinate  (cytosol)
   Genes: bin3_SPAdes_re-assembly_contigs.fa_assembly.RAST.CDS.1040_mRNA and bin3_SPAdes_re-assembly_contigs.fa_assembly.RAST.CDS.1040
   Rhea 25889, 25891; KEGG R04292; MetaNetX MNXR103400

Genes: bin3_SPAdes_re-assembly_contigs.fa_assembly.RAST.CDS.1040_mRNA, bin3_SPAdes_re-assembly_contigs.fa_assembly.RAST.CDS.1040, bin3_SPAdes_re-assembly_contigs.fa_assembly.RAST.CDS.972_mRNA, bin3_SPAdes_re-assembly_contigs.fa_assembly.RAST.CDS.972, bin3_SPAdes_re-assembly_contigs.fa_assembly.RAST.CDS.2130_mRNA, bin3_SPAdes_re-assembly_contigs.fa_assembly.RAST.CDS.4008_mRNA, bin3_SPAdes_re-assembly_contigs.fa_assembly.RAST.CDS.4008, bin3_SPAdes_re-assembly_contigs.fa_assembly.RAST.CDS.2130, bin3_SPAdes_re-assembly_contigs.fa_assembly.RAST.CDS.4318, bin3_SPAdes_re-assembly_contigs.fa_assembly.RAST.CDS.4318_mRNA, bin3_SPAdes_re-assembly_contigs.fa_assembly.RAST.CDS.4002_mRNA, bin3_SPAdes_re-assembly_contigs.fa_assembly.RAST.CDS.4002, bin3_SPAdes_re-assembly_contigs.fa_assembly.RAST.CDS.1274_mRNA, bin3_SPAdes_re-assembly_contigs.fa_assembly.RAST.CDS.1274, bin3_SPAdes_re-assembly_contigs.fa_assembly.RAST.CDS.2632_mRNA, bin3_SPAdes_re-assembly_contigs.fa_assembly.RAST.CDS.2632, bin3_SPAdes_re-assembly_contigs.fa_assembly.RAST.CDS.2858, bin3_SPAdes_re-assembly_contigs.fa_assembly.RAST.CDS.1365, bin3_SPAdes_re-assembly_contigs.fa_assembly.RAST.CDS.1365_mRNA, bin3_SPAdes_re-assembly_contigs.fa_assembly.RAST.CDS.2858_mRNA